Cardiolipin Biosynthesis CL(i-14:0/i-13:0/i-12:0/18:2(9Z,11Z)) (SMP0062077, PW063029)

Organism: Homo sapiens
Category: Disease

Summary:
Cardiolipin (CL) is an important component of the inner mitochondrial membrane where it constitutes about 20% of the total lipid composition. It is essential for the optimal function of numerous enzymes that are involved in mitochondrial energy metabolism. (Wikipedia) Cardiolipin biosynthesis occurs mainly in the mitochondria, but there also exists an alternative synthesis route for CDP-diacylglycerol that takes place in the endoplasmic reticulum. This second route may supplement this pathway. All membrane-localized enzymes are coloured dark green in the image. First, dihydroxyacetone phosphate (or glycerone phosphate) from glycolysis is used by the cytosolic enzyme glycerol-3-phosphate dehydrogenase [NAD(+)] to synthesize sn-glycerol 3-phosphate. Second, the mitochondrial outer membrane enzyme glycerol-3-phosphate acyltransferase esterifies an acyl-group to the sn-1 position of sn-glycerol 3-phosphate to form 1-acyl-sn-glycerol 3-phosphate (lysophosphatidic acid or LPA). Third, the enzyme 1-acyl-sn-glycerol-3-phosphate acyltransferase converts LPA into phosphatidic acid (PA or 1,2-diacyl-sn-glycerol 3-phosphate) by esterifying an acyl-group to the sn-2 position of the glycerol backbone. PA is then transferred to the inner mitochondrial membrane to continue cardiolipin synthesis. Fourth, magnesium-dependent phosphatidate cytidylyltransferase catalyzes the conversion of PA into CDP-diacylglycerol. Fifth, CDP-diacylglycerol--glycerol-3-phosphate 3-phosphatidyltransferase synthesizes phosphatidylglycerophosphate (PGP). Sixth, phosphatidylglycerophosphatase and protein-tyrosine phosphatase dephosphorylates PGP to form phosphatidylglycerol (PG). Last, cardiolipin synthase catalyzes the synthesis of cardiolipin by transferring a phosphatidyl group from a second CDP-diacylglycerol to PG. It requires a divalent metal cation cofactor. Newly synthesized cardiolipins undergo remodeling, a process carried out by the enzyme tafazzin. A mutated tafazzin gene disrupts this post-synthetic remodeling and causes Barth syndrome (BTHS), an X-linked human disease (PMID: 16973164). BTHS patients seem to lack acyl specificity and consequently, many potential cardiolipin species can exist (PMID: 16226238).

Reactions:
1. NADH + Dihydroxyacetone phosphate + Hydrogen Ion => NAD + Glycerol 3-phosphate; catalyst: Glycerol-3-phosphate dehydrogenase [NAD(+)], cytoplasmic (GPD1)
2. Isotetradecanoyl-CoA + Glycerol 3-phosphate => Coenzyme A + LPA(i-14:0/0:0); catalyst: Glycerol-3-phosphate acyltransferase 1, mitochondrial (GPAM)
3. LPA(i-14:0/0:0) + Isotridecanoyl-CoA => PA(i-14:0/i-13:0) + Coenzyme A; catalyst: 1-acyl-sn-glycerol-3-phosphate acyltransferase epsilon (AGPAT5)
4. PA(i-14:0/i-13:0) + Cytidine triphosphate => CDP-DG(i-14:0/i-13:0) + Pyrophosphate; catalyst: Phosphatidate cytidylyltransferase 2 (CDS2); EC 2.7.7.41
5. CDP-DG(i-14:0/i-13:0) + Glycerol 3-phosphate => Cytidine monophosphate + PGP(i-14:0/i-13:0); catalyst: CDP-diacylglycerol--glycerol-3-phosphate 3-phosphatidyltransferase, mitochondrial (PGS1); EC 2.7.8.5
6. Water + PGP(i-14:0/i-13:0) => PG(i-14:0/i-13:0) + Phosphate; catalyst: Phosphatidylglycerophosphatase and protein-tyrosine phosphatase 1 (PTPMT1)
7. CDP-DG(i-12:0/18:2(9Z,11Z)) + PG(i-14:0/i-13:0) => Cytidine monophosphate + CL(i-14:0/i-13:0/i-12:0/18:2(9Z,11Z)); catalyst: Cardiolipin synthase (CRLS1)

Linked pathways:
Glycolysis via Dihydroxyacetone phosphate

Proteins:
Phosphatidate cytidylyltransferase 2 (CDS2, O95674); Cardiolipin synthase (CRLS1, Q9UJA2); CDP-diacylglycerol--glycerol-3-phosphate 3-phosphatidyltransferase, mitochondrial (PGS1, Q32NB8); Glycerol-3-phosphate acyltransferase 1, mitochondrial (GPAM, Q9HCL2); Glycerol-3-phosphate dehydrogenase [NAD(+)], cytoplasmic (GPD1, P21695); Phosphatidylglycerophosphatase and protein-tyrosine phosphatase 1 (PTPMT1, Q8WUK0); 1-acyl-sn-glycerol-3-phosphate acyltransferase epsilon (AGPAT5, Q9NUQ2)

Metabolites:
CDP-DG(i-12:0/18:2(9Z,11Z)); CDP-DG(i-14:0/i-13:0); CL(i-14:0/i-13:0/i-12:0/18:2(9Z,11Z)); Coenzyme A; Cytidine monophosphate; Cytidine triphosphate; Dihydroxyacetone phosphate; Glycerol 3-phosphate; Hydrogen Ion; Isotetradecanoyl-CoA; Isotridecanoyl-CoA; LPA(i-14:0/0:0); NAD; NADH; PA(i-14:0/i-13:0); PG(i-14:0/i-13:0); PGP(i-14:0/i-13:0); Phosphate; Pyrophosphate; Water

References:
PMID 16678169, PMID 21173190, PMID 22409430, PMID 18238778, PMID 16460752, PMID 24549054, PMID 7772607, PMID 14702039, PMID 17974005